EbieneusiH348 (maureencarey/paradigm): Glycine and Serine Metabolism
Organism: an organism or community that the file does not name
5 reactions and 4 genes.
The model file names no subsystems; reactions are grouped by the subsystem or pathway that their identifiers have in BiGG, VMH, KEGG or MetaCyc, so a group may be only a fragment of its pathway.

reaction | equation | compartment | EC | gene rule | PMID
D-serine dehydrogenase | NADP+ + D-Serine → 2-Aminomalonate semialdehyde + H+ + NADPH | cytosol | - | EBI_25212-t26_1-p1 | -
N-methyltryptophan oxidase | N-Methyltryptophan + H2O + O2 → Formaldehyde + Hydrogen peroxide + L-Tryptophan | cytosol | 1.5.3.2 | EBI_26939-t26_1-p1 | -
Sarcosine oxidase | H2O + O2 + Sarcosine → Formaldehyde + Glycine + Hydrogen peroxide | cytosol | 1.5.3.1 | EBI_26939-t26_1-p1 | -
Glycine hydroxymethyltransferase, reversible | L-Serine + 5,6,7,8-Tetrahydrofolate → Glycine + H2O + 5,10-Methylenetetrahydrofolate | cytosol | 2.1.2.1 | EBI_21800-t26_1-p1 or EBI_22494-t26_1-p1 | -
L-serine dehydrogenase | NADP+ + L-Serine → 2-Aminomalonate semialdehyde + H+ + NADPH | cytosol | 1.1.1.276 | EBI_25212-t26_1-p1 | -

Genes: EBI_25212-t26_1-p1, EBI_26939-t26_1-p1, EBI_21800-t26_1-p1, EBI_22494-t26_1-p1